One subsystem of matlab (sysbiolux/ISB705MetabolicNetworkModeling), a genome-scale metabolic model of Homo sapiens: 34 reactions and 30 genes.

1. Adenosine Deaminase, EC 3.5.4.4
   H2O + H+ + Adenosine => Ammonium + Inosine  (cytosol)
   Genes: ADA
   Evidence: PMID 12381379, 15016824
   Note: Added EC- JLR

2. Facilitated Diffusion
   Adenosine [cytosol] + Inosine [extracellular space] <=> Inosine [cytosol] + Adenosine [extracellular space]
   Evidence: PMID 1550832, 8438778

3. Adenosine Deaminase, Extracellular, EC 3.5.4.4
   H+ + H2O + Adenosine => Ammonium + Inosine  (extracellular space)
   Genes: ADA
   Evidence: PMID 12381379, 15016824
   Note: adenosine deaminase has been found on cell surface in human (Gonzales-Gronow et al, JBC, 2004,279,20993-20998). IT

4. Purine-Nucleoside Phosphorylase (Inosine), EC 2.4.2.1, 2.4.2.15
   Orthophosphate + Inosine <=> Hypoxanthine + Alpha-D-Ribose 1-Phosphate  (cytosol)
   Genes: PNP
   Evidence: PMID 14706628, 6087295, 9305963
   Note: Specificity not completely determined. Can also catalyse ribosyltransferase reactions of the type catalysed by EC 2.4.2.5, nucleoside ribosyltransferase

5. Purine-Nucleoside Phosphorylase (Deoxyinosine), EC 2.4.2.1, 2.4.2.4
   Orthophosphate + Deoxyinosine <=> 2-Deoxy-D-Ribose 1-Phosphate + Hypoxanthine  (cytosol)
   Genes: PNP
   Evidence: PMID 14706628, 6087295, 9305963
   Note: Specificity not completely determined. Can also catalyse ribosyltransferase reactions of the type catalysed by EC 2.4.2.5, nucleoside ribosyltransferase

6. Purine-Nucleoside Phosphorylase (Deoxyadenosine), EC 2.4.2.1
   Orthophosphate + 2-Deoxyadenosine <=> 2-Deoxy-D-Ribose 1-Phosphate + Adenine  (cytosol)
   Genes: PNP
   Evidence: PMID 6087295, 9305963
   Note: Specificity not completely determined. Can also catalyse ribosyltransferase reactions of the type catalysed by EC 2.4.2.5, nucleoside ribosyltransferase

7. Purine-Nucleoside Phosphorylase (Deoxyguanosine), EC 2.4.2.1, 2.4.2.4
   Orthophosphate + Deoxyguanosine <=> 2-Deoxy-D-Ribose 1-Phosphate + Guanine  (cytosol)
   Genes: PNP
   Evidence: PMID 6087295, 9305963
   Note: Specificity not completely determined. Can also catalyse ribosyltransferase reactions of the type catalysed by EC 2.4.2.5, nucleoside ribosyltransferase

8. Guanine Deaminase, EC 3.5.4.3
   H2O + H+ + Guanine => Ammonium + Xanthine  (cytosol)
   Genes: GDA
   Evidence: PMID 10075721

9. Xanthine:NAD+ Oxidoreductase, EC 1.17.1.4
   H2O + NAD+ + Xanthine => H+ + NADH + Urate  (cytosol)
   Genes: XDH
   Evidence: PMID 11246119, 12632927

10. Peroxidase, EC 1.11.1.7
   Hydrogen Peroxide + Urate <=> 2 H+ + Urea + Alloxan  (cytosol)
   Genes: TPO or PRDX6
   Evidence: PMID 10600166

11. HMR 6607, EC 2.7.4.14
   H2O + Urate Radical <=> Urate + Hydroxide Ion  (cytosol)

12. Urate:Oxygen Oxidoreductase, EC 1.7.3.3
   H2O + Oxygen + Urate <=> Hydrogen Peroxide + 5-Hydroxyisourate  (cytosol)
   KEGG R02106

13. RE3352C, EC 1.1.1.184
   H2O + 5-Hydroxyisourate <=> CO2 + Allantoin  (cytosol)
   Evidence: PMID 11342423, 8248161

14. Xanthine:Oxygen Oxidoreductase, EC 1.17.3.2
   H2O + Oxygen + Xanthine => Hydrogen Peroxide + Urate  (cytosol)
   Genes: XDH
   Evidence: PMID 16087479, 1643670, 16756494, 18600557, 8343533

15. Purine-Nucleoside Phosphorylase (Guanosine), EC 2.4.2.1, 2.4.2.15
   Orthophosphate + Guanosine <=> Guanine + Alpha-D-Ribose 1-Phosphate  (cytosol)
   Genes: PNP
   Evidence: PMID 6087295, 9305963
   Note: Specificity not completely determined. Can also catalyse ribosyltransferase reactions of the type catalysed by EC 2.4.2.5, nucleoside ribosyltransferase

16. HMR_9797
   H2O + H+ + Adenine => Ammonium + Hypoxanthine  (cytosol)

17. 5'-Nucleotidase (AMP), Lysosomal, EC 3.1.3.5
   H2O + AMP => Orthophosphate + Adenosine  (lysosome)
   Genes: ACP2 or ACP3 or ACP6 or ACP5
   Note: Wide specificity for 5'-nucleotides Also see EC 3.1.3.31 IT

18. 5'-Nucleotidase (GMP), Lysosomal, EC 3.1.3.5
   H2O + Guanosine-5'-Monophosphate => Orthophosphate + Guanosine  (lysosome)
   Genes: ACP2 or ACP3 or ACP6 or ACP5
   Note: Wide specificity for 5'-nucleotides Also see EC 3.1.3.31 IT

19. Xanthine Oxidase, EC 1.17.3.2
   Oxygen + H2O + Hypoxanthine => Hydrogen Peroxide + Xanthine  (peroxisome)
   Genes: XDH
   Evidence: PMID 18538891, 18538892
   Note: IT EC 1.17.3.2. Thought to have a role in conversion of purine to allantoin which may not be relevant in humans

20. Xanthine Dehydrogenase, Peroxisomal, EC 1.17.1.4
   NAD+ + H2O + Xanthine => H+ + NADH + Urate  (peroxisome)
   Genes: XDH
   Evidence: PMID 12637268, 8670112
   Note: Acts on a variety of purines and aldehydes. The animal enzyme can be interconverted to EC 1.1.3.22 xanthine oxidase (the oxidase form). IT

21. Xanthine Oxidase, Peroxisomal, EC 1.17.3.2
   Oxygen + H2O + Xanthine => Hydrogen Peroxide + Urate  (peroxisome)
   Genes: XDH
   Evidence: PMID 12637268, 8670112
   Note: IT (1.17.3.2)

22. Pyrophosphate Phosphohydrolase, EC 3.6.1.1
   H2O + Diphosphate => H+ + 2 Orthophosphate  (peroxisome)
   Genes: LHPP or PPA2 or PPA1
   Evidence: PMID 10542310, 16300924
   Note: IT - fixed proton

23. ATP Pyrophosphohydrolase, EC 3.6.1.5
   H2O + ADP => H+ + Orthophosphate + AMP  (cytosol)
   Genes: ENTPD1 or ENTPD3 or ENTPD8
   Evidence: PMID 11278936

24. Adenosine 5-Monophosphate Phosphohydrolase, EC 3.1.3.5
   H2O + AMP => Orthophosphate + Adenosine  (mitochondrion)
   Genes: NT5C2 or NT5C1A or NT5C3A or NT5C or NT5E or NT5C1B or NT5M or NT5C1B-RDH14
   Evidence: PMID 1550832

25. AMP:Pyrophosphate Phosphoribosyltransferase, EC 2.4.2.7
   AMP + Diphosphate <=> Adenine + 5-Phospho-Alpha-D-Ribose 1-Diphosphate  (extracellular space)
   Genes: HPRT1 and APRT
   Evidence: PMID 6778226, 692402

26. Guanosine 5-Triphosphate Pyrophosphohydrolase, EC 3.6.1.19
   H2O + GTP => H+ + Diphosphate + Guanosine-5'-Monophosphate  (cytosol)
   Genes: ITPA
   Evidence: PMID 11278832, 4310599

27. NADH:Guanosine-5-Phosphate Oxidoreductase (Deaminating), EC 1.7.1.7
   Ammonium + NADP+ + Inosine-5'-Monophosphate <=> 2 H+ + NADPH + Guanosine-5'-Monophosphate  (cytosol)
   Genes: GMPR2 or GMPR
   Evidence: PMID 12009299, 12669231

28. ITP Diphosphohydrolase, EC 3.6.1.5
   H2O + Iinosine-5'-Triphosphate <=> H+ + Orthophosphate + Inosine-5'-Diphosphate  (extracellular space)
   Genes: ENTPD1 or ENTPD3 or ENTPD8
   Evidence: PMID 15652174, 16752921, 17095758

29. Mitochondrial Carrier (Mc) Tcdb:2.A.29.20.1
   ATP [cytosol] + AMP [peroxisome] <=> AMP [cytosol] + ATP [peroxisome]
   Genes: SLC25A17
   Evidence: PMID 14598172, 18406340, 9759482

30. Facilitated Diffusion
   ATP [cytosol] + Orthophosphate [mitochondrion] => Orthophosphate [cytosol] + ATP [mitochondrion]
   Evidence: PMID 8132483

31. Postulated Transport Reaction
   ATP [cytosol] + ADP [lysosome] => ADP [cytosol] + ATP [lysosome]
   Evidence: PMID 1459, 14598172, 18406340, 8132483

32. Utilized Transport
   ADP [cytosol] + ATP [peroxisome] <=> ATP [cytosol] + ADP [peroxisome]
   Evidence: PMID 1459, 14598172, 18406340, 8132483

33. RE2605C, EC 3.4.15.1
   L-Ascorbate + Urate Radical => Urate + Monodehydroascorbate  (cytosol)
   Evidence: PMID 8325534

34. 5'-Nucleotidase (IMP), EC 3.1.3.5
   H2O + Inosine-5'-Monophosphate => Orthophosphate + Inosine  (cytosol)
   Genes: NT5C2 or NT5C1B or NT5C1B or NT5C1A or NT5C3A or NT5E
   Evidence: PMID 11133996
   Note: Wide specificity for 5'-nucleotides Also see EC 3.1.3.31

Genes: ADA, GDA, ACP2, ACP3, ACP6, ACP5, XDH, LHPP, PPA2, PPA1, ENTPD1, ENTPD3, ENTPD8, NT5C2, NT5C1A, NT5C3A, NT5C, NT5E, NT5C1B, NT5M, NT5C1B-RDH14, HPRT1, APRT, ITPA, GMPR2, GMPR, SLC25A17, TPO, PRDX6, PNP

Subsystem: Purine catabolism